Pathway: Peroxisome - Betaproteobacteria bacterium UKL13-2
KEGG pathway beb04146
Organism: Betaproteobacteria bacterium UKL13-2 (Prokaryotes > Bacteria > Betaproteobacteria > unclassified Betaproteobacteria)
Derived from the reference map by orthology, which does not show that the pathway is active here.
Class: Cellular Processes > Transport and catabolism

Peroxisomes are essential organelles that play a key role in redox signalling and lipid homeostasis. They contribute to many crucial metabolic processes such as fatty acid oxidation, biosynthesis of ether lipids and free radical detoxification. The biogenesis of peroxisomes starts with the early peroxins PEX3, PEX16 and PEX19 and proceeds via several steps. The import of membrane proteins into peroxisomes needs PEX19 for recognition, targeting and insertion via docking at PEX3. Matrix proteins in the cytosol are recognized by peroxisomal targeting signals (PTS) and transported to the docking complex at the peroxisomal membrane. Peroxisomes' deficiencies lead to severe and often fatal inherited peroxisomal disorders (PD). PDs are usually classified in two groups. The first group is disorders of peroxisome biogenesis which include Zellweger syndrome, and the second group is single peroxisomal enzyme deficiencies.

## Genes
AEM42_09160: long-chain fatty acid--CoA ligase [K01897; EC 6.2.1.3]
AEM42_11045: long-chain fatty acid--CoA ligase [K01897; EC 6.2.1.3]
AEM42_14445: AMP-dependent synthetase [K01897; EC 6.2.1.3]
AEM42_05110: hypothetical protein [K01578; EC 4.1.1.9]
AEM42_08580: serine--glyoxylate aminotransferase [K00830; EC 2.6.1.44, 2.6.1.45, 2.6.1.51]
AEM42_02375: isocitrate dehydrogenase [K00031; EC 1.1.1.42]
AEM42_02025: hydroxymethylglutaryl-CoA lyase [K01640; EC 4.1.3.4]
AEM42_09050: superoxide dismutase [K04565; EC 1.15.1.1]
AEM42_09055: superoxide dismutase [K04564; EC 1.15.1.1]
